One subsystem of SRR9205702.asm1 (Gibbons-Lab/2021_microbiome_course_data), a genome-scale metabolic model of an organism or community that the file does not name: 10 reactions and 4 genes.
The model file names no subsystems; reactions are grouped by the subsystem or pathway that their identifiers have in BiGG, VMH, KEGG or MetaCyc, so a group may be only a fragment of its pathway.

- L-Arginine [extracellular space] + ATP [cytosol] + H2O [cytosol] => ADP [cytosol] + L-Arginine [cytosol] + H+ [cytosol] + Phosphate [cytosol]. L-arginine transport via ABC system (EC 3.6.3.21), encoded by k141_45_8 or k141_47_29.
- L-Asparagine [extracellular space] + ATP [cytosol] + H2O [cytosol] => ADP [cytosol] + L-Asparagine [cytosol] + H+ [cytosol] + Phosphate [cytosol]. L-asparagine transport via ABC system, encoded by k141_45_8 or k141_47_29.
- ATP [cytosol] + Glycine [extracellular space] + H2O [cytosol] => ADP [cytosol] + Glycine [cytosol] + H+ [cytosol] + Phosphate [cytosol]. Glycine transport via ABC system, encoded by k141_45_8 or k141_47_29.
- ATP [cytosol] + H2O [cytosol] + L-Lysine [extracellular space] => ADP [cytosol] + H+ [cytosol] + L-Lysine [cytosol] + Phosphate [cytosol]. L-lysine transport via ABC system (EC 3.6.3.21), encoded by k141_45_8 or k141_47_29.
- ATP [cytosol] + H2O [cytosol] + Sodium [extracellular space] => ADP [cytosol] + H+ [cytosol] + Sodium [cytosol] + Phosphate [cytosol]. NAabc, encoded by k141_45_76.
- ATP [cytosol] + H2O [cytosol] + L-Phenylalanine [extracellular space] => ADP [cytosol] + H+ [cytosol] + L-Phenylalanine [cytosol] + Phosphate [cytosol]. PHEabc, encoded by k141_45_8 or k141_47_29.
- ATP [cytosol] + H2O [cytosol] + L-Serine [extracellular space] => ADP [cytosol] + H+ [cytosol] + Phosphate [cytosol] + L-Serine [cytosol]. L-serine transport via ABC system, encoded by k141_45_8 or k141_47_29.
- ATP [cytosol] + H2O [cytosol] + L-Threonine [extracellular space] => ADP [cytosol] + H+ [cytosol] + Phosphate [cytosol] + L-Threonine [cytosol]. L-threonine transport via ABC system, encoded by k141_14_19 or k141_45_8 or k141_47_29.
- ATP [cytosol] + H2O [cytosol] + L-Tryptophan [extracellular space] => ADP [cytosol] + H+ [cytosol] + Phosphate [cytosol] + L-Tryptophan [cytosol]. TRPabc, encoded by k141_45_8 or k141_47_29.
- ATP [cytosol] + H2O [cytosol] + L-Tyrosine [extracellular space] => ADP [cytosol] + H+ [cytosol] + Phosphate [cytosol] + L-Tyrosine [cytosol]. TYRabc, encoded by k141_45_8 or k141_47_29.

Genes: k141_45_8, k141_47_29, k141_45_76, k141_14_19

Subsystem: ATP-driven transport